A KEGG organism pathway
Organism: Escherichia coli B REL606 (Prokaryotes > Bacteria > Enterobacteria > Escherichia)
Projected from a reference pathway through KEGG orthologs, so not all of it need apply to this organism.

[Reaction sequence 1]
1) beta-D-Glucose 6-phosphate => D-Glucono-1,5-lactone 6-phosphate. beta-D-Glucose 6-phosphate + NADP+ <=> D-Glucono-1,5-lactone 6-phosphate + NADPH + H+ (R02736, EC 1.1.1.363, 1.1.1.49). Catalysed by glucose-6-phosphate 1-dehydrogenase: zwf (ECB_01823). Alternatively: beta-D-Glucose 6-phosphate + NAD+ <=> D-Glucono-1,5-lactone 6-phosphate + NADH + H+ (R10907, EC 1.1.1.363). Catalysed by glucose-6-phosphate 1-dehydrogenase: zwf.
2) D-Glucono-1,5-lactone 6-phosphate => 6-Phospho-D-gluconate. D-Glucono-1,5-lactone 6-phosphate + H2O <=> 6-Phospho-D-gluconate (R02035, EC 3.1.1.31). Catalysed by 6-phosphogluconolactonase: ybhE (ECB_00720).
3) 6-Phospho-D-gluconate => D-Ribulose 5-phosphate. 6-Phospho-D-gluconate + NADP+ <=> D-Ribulose 5-phosphate + CO2 + NADPH + H+ (R01528, EC 1.1.1.44). Catalysed by 6-phosphogluconate dehydrogenase: gnd (ECB_01931). Alternatively: 6-Phospho-D-gluconate + NAD+ <=> D-Ribulose 5-phosphate + CO2 + NADH + H+ (R10221, EC 1.1.1.343). Catalysed by 6-phosphogluconate dehydrogenase: gnd.
4) D-Ribulose 5-phosphate <=> D-Xylulose 5-phosphate (R01529, EC 5.1.3.1). Catalysed by ribulose-phosphate 3-epimerase: rpe (ECB_03238).
5) From the product of step 3: D-Ribulose 5-phosphate <=> D-Ribose 5-phosphate. D-Ribose 5-phosphate <=> D-Ribulose 5-phosphate (R01056, EC 5.3.1.6). Catalysed by ribose 5-phosphate isomerase A: rpiA (ECB_02745); ribose 5-phosphate isomerase B: rpiB (ECB_03962).
6) D-Ribose 5-phosphate + D-Xylulose 5-phosphate <=> Sedoheptulose 7-phosphate + D-Glyceraldehyde 3-phosphate. Sedoheptulose 7-phosphate + D-Glyceraldehyde 3-phosphate <=> D-Ribose 5-phosphate + D-Xylulose 5-phosphate (R01641, EC 2.2.1.1). Catalysed by transketolase: tktB (ECB_02356), tktA (ECB_02765).
7) Sedoheptulose 7-phosphate + D-Glyceraldehyde 3-phosphate <=> D-Erythrose 4-phosphate + D-Fructose 6-phosphate (R08575, EC 2.2.1.2). Catalysed by transaldolase: talB (ECB_00008), talA (ECB_02355).
8) D-Erythrose 4-phosphate + D-Xylulose 5-phosphate <=> D-Fructose 6-phosphate + D-Glyceraldehyde 3-phosphate. D-Fructose 6-phosphate + D-Glyceraldehyde 3-phosphate <=> D-Erythrose 4-phosphate + D-Xylulose 5-phosphate (R01067, EC 2.2.1.1). Catalysed by transketolase: tktB, tktA.
9) D-Fructose 6-phosphate <=> alpha-D-Glucose 6-phosphate. alpha-D-Glucose 6-phosphate <=> D-Fructose 6-phosphate (R13199, EC 5.3.1.9). Catalysed by glucose-6-phosphate isomerase: pgi (ECB_03897).
10) alpha-D-Glucose 6-phosphate <=> beta-D-Glucose 6-phosphate (R02739, EC 5.3.1.9). Catalysed by glucose-6-phosphate isomerase: pgi.

[Reaction sequence 2]
1) beta-D-Glucose 6-phosphate => D-Glucono-1,5-lactone 6-phosphate. Reaction R02736 (zwf), as in step 1 of reaction sequence 1.
2) D-Glucono-1,5-lactone 6-phosphate => 6-Phospho-D-gluconate. Reaction R02035 (ybhE), as in step 2 of reaction sequence 1.
3) 6-Phospho-D-gluconate => 2-Dehydro-3-deoxy-6-phospho-D-gluconate. 6-Phospho-D-gluconate <=> 2-Dehydro-3-deoxy-6-phospho-D-gluconate + H2O (R02036, EC 4.2.1.12). Catalysed by phosphogluconate dehydratase: edd (ECB_01822).
4) 2-Dehydro-3-deoxy-6-phospho-D-gluconate <=> D-Glyceraldehyde 3-phosphate + Pyruvate (R05605, EC 4.1.2.14). Catalysed by 2-dehydro-3-deoxyphosphogluconate aldolase / (4S)-4-hydroxy-2-oxoglutarate aldolase: eda (ECB_01821).

[Reaction sequence 3 (genes listed for only part of it)]
1) D-Ribulose 5-phosphate + Formaldehyde <=> D-arabino-Hex-3-ulose 6-phosphate. Reaction R05338. No gene is listed for this step.
2) D-arabino-Hex-3-ulose 6-phosphate <=> D-Fructose 6-phosphate. Reaction R05339. No gene is listed for this step.
3) D-Fructose 6-phosphate => D-Fructose 1,6-bisphosphate. ATP + D-Fructose 6-phosphate <=> ADP + D-Fructose 1,6-bisphosphate (R00756, EC 2.7.1.11). Catalysed by 6-phosphofructokinase 1: pfkA (ECB_03801); 6-phosphofructokinase 2: pfkB (ECB_01692).
4) D-Fructose 1,6-bisphosphate <=> D-Glyceraldehyde 3-phosphate. D-Fructose 1,6-bisphosphate <=> Glycerone phosphate + D-Glyceraldehyde 3-phosphate (R01068, EC 4.1.2.13). Catalysed by fructose-bisphosphate aldolase, class II: fbaA (ECB_02756); fructose-bisphosphate aldolase, class I: fbaB (ECB_02025).

[Further reactions]
- D-Ribose 5-phosphate <=> 5-Phospho-alpha-D-ribose 1-diphosphate. ATP + D-Ribose 5-phosphate <=> AMP + 5-Phospho-alpha-D-ribose 1-diphosphate (R01049, EC 2.7.6.1). Catalysed by ribose-phosphate pyrophosphokinase: prsA (ECB_01182).
- 2-Dehydro-3-deoxy-D-gluconate => 2-Dehydro-3-deoxy-6-phospho-D-gluconate. ATP + 2-Dehydro-3-deoxy-D-gluconate <=> ADP + 2-Dehydro-3-deoxy-6-phospho-D-gluconate (R01541, EC 2.7.1.45). Catalysed by 2-dehydro-3-deoxygluconokinase: kdgK (ECB_03374).
- D-Fructose 1,6-bisphosphate => D-Fructose 6-phosphate. D-Fructose 1,6-bisphosphate + H2O <=> D-Fructose 6-phosphate + Orthophosphate (R00762, EC 3.1.3.11). Catalysed by fructose-1,6-bisphosphatase II: yggF (ECB_02761), glpX (ECB_03810); fructose-1,6-bisphosphatase I: fbp (ECB_04100).
- alpha-D-Glucose 6-phosphate <=> beta-D-Fructose 6-phosphate (R02740, EC 5.3.1.9). Catalysed by glucose-6-phosphate isomerase: pgi.
- D-Gluconic acid => 6-Phospho-D-gluconate. ATP + D-Gluconic acid <=> ADP + 6-Phospho-D-gluconate (R01737, EC 2.7.1.12). Catalysed by gluconokinase: gntK (ECB_03288), idnK (ECB_04134).
- D-Gluconic acid <=> 2-Keto-D-gluconic acid. D-Gluconic acid + NADP+ <=> 2-Keto-D-gluconic acid + NADPH + H+ (R01739, EC 1.1.1.215). Catalysed by glyoxylate/hydroxypyruvate/2-ketogluconate reductase: tkrA (ECB_03403).
- D-Ribose <=> D-Ribose 5-phosphate. ATP + D-Ribose <=> ADP + D-Ribose 5-phosphate (R01051, EC 2.7.1.15). Catalysed by ribokinase: rbsK (ECB_03638).
- alpha-D-Ribose 1-phosphate <=> D-Ribose 5-phosphate (R01057, EC 5.4.2.2, 5.4.2.7). Catalysed by phosphoglucomutase: pgm (ECB_00645); phosphopentomutase: yhfW (ECB_03232), deoB (ECB_04259).
- 2-Deoxy-D-ribose 1-phosphate <=> 2-Deoxy-D-ribose 5-phosphate (R02749, EC 5.4.2.7). Catalysed by phosphopentomutase: yhfW, deoB.
- 2-Deoxy-D-ribose 5-phosphate <=> D-Glyceraldehyde 3-phosphate. 2-Deoxy-D-ribose 5-phosphate <=> D-Glyceraldehyde 3-phosphate + Acetaldehyde (R01066, EC 4.1.2.4). Catalysed by deoxyribose-phosphate aldolase: deoC (ECB_04257).
- Deoxyribose <=> 2-Deoxy-D-ribose 5-phosphate. 2-Deoxy-D-ribose 5-phosphate + ADP <=> Deoxyribose + ATP (R02750, EC 2.7.1.15). Catalysed by ribokinase: rbsK.
- D-Glucose => D-Glucono-1,5-lactone. D-Glucose + Ubiquinone <=> D-Glucono-1,5-lactone + Ubiquinol (R06620, EC 1.1.5.2). Catalysed by quinoprotein glucose dehydrogenase: gcd (ECB_00123).
- D-Ribose 1,5-bisphosphate => 5-Phospho-alpha-D-ribose 1-diphosphate. D-Ribose 1,5-bisphosphate + ATP <=> 5-Phospho-alpha-D-ribose 1-diphosphate + ADP (R06836, EC 2.7.4.23). Catalysed by ribose 1,5-bisphosphokinase: phnN (ECB_03966).

[Compounds on the reference map, across all species]
Pyruvate; D-Glucose; D-Fructose 6-phosphate; D-Ribose 5-phosphate; D-Glyceraldehyde 3-phosphate; 5-Phospho-alpha-D-ribose 1-diphosphate; D-Ribose; 3-Phospho-D-glycerate; D-Glucono-1,5-lactone; D-Ribulose 5-phosphate; 2-Dehydro-3-deoxy-D-gluconate; beta-D-Glucose; D-Xylulose 5-phosphate; D-Gluconic acid; D-Glycerate; D-Erythrose 4-phosphate; 6-Phospho-D-gluconate; D-Fructose 1,6-bisphosphate; D-Glyceraldehyde; alpha-D-Ribose 1-phosphate; 2-Phospho-D-glycerate; alpha-D-Glucose 6-phosphate; 2-Deoxy-D-ribose 1-phosphate; 2-Deoxy-D-ribose 5-phosphate; D-Ribose 1,5-bisphosphate; beta-D-Glucose 6-phosphate; D-Ribulose 1,5-bisphosphate; 6-Phospho-2-dehydro-D-gluconate; D-Glucono-1,5-lactone 6-phosphate; Deoxyribose; Sedoheptulose; 2-Amino-2-deoxy-D-gluconate; 2-Dehydro-3-deoxy-6-phospho-D-gluconate; Sedoheptulose 7-phosphate; D-arabino-Hex-3-ulose 6-phosphate; 2-Keto-D-gluconic acid; D-Glucosaminate-6-phosphate

Name of this pathway: Pentose phosphate pathway - Escherichia coli B REL606
KEGG pathway ebr00030
Class: Metabolism > Carbohydrate metabolism

The pentose phosphate pathway is a process of glucose turnover that produces NADPH as reducing equivalents and pentoses as essential parts of nucleotides. There are two different phases in the pathway. One is irreversible oxidative phase in which glucose-6P is converted to ribulose-5P by oxidative decarboxylation, and NADPH is generated. The other is reversible non-oxidative phase in which phosphorylated sugars are interconverted to generate xylulose-5P, ribulose-5P, and ribose-5P. Phosphoribosyl pyrophosphate (PRPP) formed from ribose-5P is an activated compound used in the biosynthesis of histidine and purine/pyrimidine nucleotides. This pathway map also shows the Entner-Doudoroff pathway where 6-P-gluconate is dehydrated and then cleaved into pyruvate and glyceraldehyde-3P.

[Modules complete in this genome]
- Glucuronate degradation, glucuronate => pyruvate + glyceraldehyde-3P (M00061)
- Pentose phosphate pathway (Pentose phosphate cycle) (M00004)
- PRPP biosynthesis, ribose-5P => PRPP (M00005)
- Pentose phosphate pathway, oxidative phase, glucose-6P => ribulose-5P (M00006)
- Pentose phosphate pathway, non-oxidative phase, fructose-6P => ribose-5P (M00007)
- Entner-Doudoroff pathway, glucose-6P => glyceraldehyde-3P + pyruvate (M00008)
- Galacturonate degradation, bacteria, galacturonate => pyruvate + glyceraldehyde-3P (M00631)

[Related pathways]
- Glycolysis / Gluconeogenesis; Pentose and glucuronate interconversions; Galactose metabolism; Purine metabolism; Pyrimidine metabolism; Histidine metabolism; Glyoxylate and dicarboxylate metabolism; Vitamin B6 metabolism
